One subsystem of AGORA2 Acinetobacter baumannii Naval 72, a genome-scale metabolic model of Acinetobacter baumannii Naval 72, version 2.01: 5 reactions and 4 genes.

1. Propanoate:CoA ligase (AMP-forming) irreversible
   ATP + H+ + Propionate => Propinol adenylate + Diphosphate  (cytosol)
   Genes: ACINNAV72_RS10600

2. Propinol Adenylate:Coa Ligase (AMP-Forming) Ec:6.2.1.17 Ec:6.2.1.1
   Propinol adenylate + CoA <=> AMP + H+ + Propanoyl-CoA  (cytosol)
   Genes: ACINNAV72_RS10600

3. ATP:(R)-Glycerate 3-Phosphotransferase Ec:2.7.1.31
   ATP + D-glycerate => 3-Phospho-D-glycerate + ADP + H+  (cytosol)
   Genes: ACINNAV72_RS14340

4. Isocitrate:NADP+ Oxidoreductase (Decarboxylating) Ec:1.1.1.42
   Isocitrate + NADP+ <=> oxalatosuccinate(3-) + H+ + NADPH  (cytosol)
   Genes: ACINNAV72_RS14985 or ACINNAV72_RS14995

5. Oxalosuccinate:NADP+ Oxidoreductase (Decarboxylating) Ec:1.1.1.42
   oxalatosuccinate(3-) + H+ => 2-Oxoglutarate + CO2  (cytosol)
   Genes: ACINNAV72_RS14995 or ACINNAV72_RS14985

Subsystem: Unassigned